One subsystem of AGORA2 Staphylococcus aureus M0171, a genome-scale metabolic model of Staphylococcus aureus M0171, version 2.01: 190 reactions and 146 genes (part 2 of 2).

reaction | equation | compartment | EC | gene rule | PMID
Glycyl-L-proline transport via ABC system | ATP [cytosol] + Glycylproline [extracellular space] + H2O [cytosol] -> ADP [cytosol] + Glycylproline [cytosol] + H+ [cytosol] + phosphate [cytosol] | several | - | (B953_RS11730 or B953_RS11750) or (B953_RS11760 or B953_RS11720) or (B953_RS11745 or B953_RS11725) or B953_RS05790 or (B953_RS11735 or B953_RS11740 or B953_RS08095) | -
Glycyl-L-tyrosine transport via ABC system | ATP [cytosol] + Glycyl-L-tyrosine [extracellular space] + H2O [cytosol] -> ADP [cytosol] + Glycyl-L-tyrosine [cytosol] + H+ [cytosol] + phosphate [cytosol] | several | - | (B953_RS11730 or B953_RS11750) or (B953_RS11720 or B953_RS11760) or (B953_RS11745 or B953_RS11725) or B953_RS05790 or (B953_RS11740 or B953_RS11735 or B953_RS08095) | -
Glycine Reversible Transport via Proton Symport | Glycine [extracellular space] + H+ [extracellular space] <-> Glycine [cytosol] + H+ [cytosol] | several | - | 1224920.3.2275_7.peg or 1224920.3.301_7.peg | -
H2O Transport via Diffusion | H2O [extracellular space] <-> H2O [cytosol] | several | - | - | -
h2s transport (diffusion) | Hydrogen sulfide [extracellular space] <-> Hydrogen sulfide [cytosol] | several | - | - | -
Heme transport via ABC system | ATP [cytosol] + H2O [cytosol] + Protoheme [extracellular space] -> ADP [cytosol] + H+ [cytosol] + Protoheme [cytosol] + phosphate [cytosol] | several | 3.6.3.41 | B953_RS04380 and B953_RS04385 and (B953_RS04390 or B953_RS11965 or B953_RS07495) | -
Mercury (Hg+2) ABC transporter | ATP [cytosol] + H2O [cytosol] + Hg2+ [cytosol] -> ADP [cytosol] + H+ [cytosol] + Hg2+ [extracellular space] + phosphate [cytosol] | several | - | B953_RS06235 | -
Transport of L-Histidine by Y+ Transporter | L-histidine [cytosol] <-> L-histidine [extracellular space] | several | - | 1224920.3.180_16.peg | -
L-isoleucine reversible transport via proton symport | H+ [extracellular space] + L-isoleucine [extracellular space] <-> H+ [cytosol] + L-isoleucine [cytosol] | several | - | B953_RS13800 or B953_RS07845 or B953_RS08430 | -
Transport of L-Isoleucine  via Sodium Symport | L-isoleucine [extracellular space] + Sodium [extracellular space] -> L-isoleucine [cytosol] + Sodium [cytosol] | several | - | 1224920.3.1929_27.peg | -
Inosine Transport in via Proton Symport, Reversible | H+ [extracellular space] + Inosine [extracellular space] <-> H+ [cytosol] + Inosine [cytosol] | several | - | B953_RS09520 | -
Lactose transport via PEP:Pyr PTS | Lactose [extracellular space] + Phosphoenolpyruvate [cytosol] -> Lactose 6-phosphate [cytosol] + Pyruvate [cytosol] | several | 2.8.3.1 | B953_RS04455 or B953_RS04460 or B953_RS04455 | -
L-leucine reversible transport via proton symport | H+ [extracellular space] + L-leucine [extracellular space] <-> H+ [cytosol] + L-leucine [cytosol] | several | - | B953_RS07845 or B953_RS08430 or B953_RS13800 | -
Transport of L-Leucine via Sodium Symport | L-leucine [extracellular space] + Sodium [extracellular space] -> L-leucine [cytosol] + Sodium [cytosol] | several | - | 1224920.3.1929_27.peg | -
L-lysine transport out via proton antiport (cytoplasm to extracellular) | H+ [extracellular space] + L-lysine [cytosol] -> H+ [cytosol] + L-lysine [extracellular space] | several | - | B953_RS10905 | -
L-Lactate Reversible Transport via Proton Symport | H+ [extracellular space] + L-lactate [extracellular space] <-> H+ [cytosol] + L-lactate [cytosol] | several | - | B953_RS07470 or B953_RS05300 | -
na1[c]/malate symporter | L-malate [extracellular space] + Sodium [extracellular space] <-> L-malate [cytosol] + Sodium [cytosol] | several | - | B953_RS06910 | -
L-malate reversible transport via proton symport | H+ [extracellular space] + L-malate [extracellular space] <-> H+ [cytosol] + L-malate [cytosol] | several | - | B953_RS06910 | -
maltohexaose transport via ABC system | ATP [cytosol] + H2O [cytosol] + Maltohexaose [extracellular space] -> ADP [cytosol] + H+ [cytosol] + Maltohexaose [cytosol] + phosphate [cytosol] | several | - | B953_RS07990 or B953_RS07995 or B953_RS07980 or B953_RS07985 | -
Maltotriose transport via ABC system | ATP [cytosol] + H2O [cytosol] + maltotriose [extracellular space] -> ADP [cytosol] + H+ [cytosol] + maltotriose [cytosol] + phosphate [cytosol] | several | 3.6.3 | B953_RS07995 and B953_RS07990 and B953_RS07985 and B953_RS07980 | -
maltose transport via ABC system | ATP [cytosol] + H2O [cytosol] + Maltose [extracellular space] -> ADP [cytosol] + H+ [cytosol] + Maltose [cytosol] + phosphate [cytosol] | several | 3.6.3.19 | B953_RS07980 or B953_RS07980 or (B953_RS07985 and B953_RS07990 and B953_RS07995) | -
maltose transport via PEP:Pyr PTS | Maltose [extracellular space] + Phosphoenolpyruvate [cytosol] -> Maltose 6-phosphate [cytosol] + Pyruvate [cytosol] | several | - | B953_RS08120 and B953_RS12190 and B953_RS08120 and unknown gene | -
Mannose-6-phosphate transport via phosphate antiport | D-Mannose 6-phosphate [extracellular space] + 2 phosphate [cytosol] -> D-Mannose 6-phosphate [cytosol] + 2 phosphate [extracellular space] | several | - | B953_RS08020 | -
mannose transport via ABC transporter | ATP [cytosol] + H2O [cytosol] + D-Mannose [extracellular space] -> ADP [cytosol] + H+ [cytosol] + D-Mannose [cytosol] + phosphate [cytosol] | several | - | - | -
D-mannose transport via PEP:Pyr PTS | D-Mannose [extracellular space] + Phosphoenolpyruvate [cytosol] -> D-Mannose 6-phosphate [cytosol] + Pyruvate [cytosol] | several | - | B953_RS06650 and B953_RS06650 and B953_RS12190 and B953_RS06650 and unknown gene | -
L-methionyl-L-alanine transport via ABC system | ATP [cytosol] + H2O [cytosol] + L-methionyl-L-alanine [extracellular space] -> ADP [cytosol] + H+ [cytosol] + L-methionyl-L-alanine [cytosol] + phosphate [cytosol] | several | - | (B953_RS11750 or B953_RS11730) or (B953_RS11760 or B953_RS11720) or (B953_RS11725 or B953_RS11745) or B953_RS05790 or (B953_RS08095 or B953_RS11735 or B953_RS11740) | -
D-methionine transport via ABC system | ATP [cytosol] + H2O [cytosol] + D-Methionine [extracellular space] -> ADP [cytosol] + H+ [cytosol] + D-Methionine [cytosol] + phosphate [cytosol] | several | - | unknown gene and (B953_RS10975 or B953_RS09065) and (B953_RS10970 or B953_RS09060) | -
L-methionine S-oxide transport via ABC system | ATP [cytosol] + H2O [cytosol] + L-Methionine Sulfoxide [extracellular space] -> ADP [cytosol] + H+ [cytosol] + L-Methionine Sulfoxide [cytosol] + phosphate [cytosol] | several | - | unknown gene and (B953_RS10975 or B953_RS09065) and (B953_RS10970 or B953_RS09060) | -
L-methionine R-oxide transport via ABC system | ATP [cytosol] + H2O [cytosol] + L-methionine-R-sulfoxide [extracellular space] -> ADP [cytosol] + H+ [cytosol] + L-methionine-R-sulfoxide [cytosol] + phosphate [cytosol] | several | - | unknown gene and (B953_RS10975 or B953_RS09065) and (B953_RS09060 or B953_RS10970) | -
L-methionine transport via ABC system | ATP [cytosol] + H2O [cytosol] + L-methionine [extracellular space] -> ADP [cytosol] + H+ [cytosol] + L-methionine [cytosol] + phosphate [cytosol] | several | - | 1224920.3.1359_23.peg or 1224920.3.541_28.peg or 1224920.3.543_26.peg or 1224920.3.991_23.peg | -
L-methionine reversible transport via proton symport | H+ [extracellular space] + L-methionine [extracellular space] <-> H+ [cytosol] + L-methionine [cytosol] | several | - | 1224920.3.190.peg | -
Menaquinone Secretion/ Uptake (Menaquinone 8) | Menaquinone 8 [cytosol] <-> Menaquinone 8 [extracellular space] | several | - | - | -
mannitol transport via PEP:Pyr PTS | D-Mannitol [extracellular space] + Phosphoenolpyruvate [cytosol] -> D-Mannitol 1-phosphate [cytosol] + Pyruvate [cytosol] | several | - | unknown gene and B953_RS04245 and B953_RS04245 and B953_RS12190 and B953_RS04255 | -
manganese transport via ABC system | ATP [cytosol] + H2O [cytosol] + Mn2+ [extracellular space] -> ADP [cytosol] + H+ [cytosol] + Mn2+ [cytosol] + phosphate [cytosol] | several | 3.6.3.35 | B953_RS10070 and unknown gene and B953_RS10065 and B953_RS10060 | -
manganese transport in via proton symport | H+ [extracellular space] + Mn2+ [extracellular space] -> H+ [cytosol] + Mn2+ [cytosol] | several | - | B953_RS12295 | -
Menaquinone 7 secretion | Menaquinone 7 [cytosol] -> Menaquinone 7 [extracellular space] | several | - | - | -
Nicotinic acid transport by proton symport reversible | H+ [cytosol] + Nicotinate [cytosol] <-> H+ [extracellular space] + Nicotinate [extracellular space] | several | - | - | -
sodium transport out via proton antiport | H+ [extracellular space] + Sodium [cytosol] -> H+ [cytosol] + Sodium [extracellular space] | several | - | (B953_RS10050 or B953_RS05655 or B953_RS11830) or ((B953_RS10050 or B953_RS05655 or B953_RS11830) and B953_RS04970) | -
Nicotinamide transport by proton symport reversible | H+ [cytosol] + Nicotinamide [cytosol] <-> H+ [extracellular space] + Nicotinamide [extracellular space] | several | - | - | -
Transport of Ammonium ion | Ammonium [extracellular space] <-> Ammonium [cytosol] | several | 3.2.1.18 | - | -
nickel transport via ABC system | ATP [cytosol] + H2O [cytosol] + nickel [extracellular space] -> ADP [cytosol] + H+ [cytosol] + nickel [cytosol] + phosphate [cytosol] | several | 3.6.3.24 | B953_RS06925 | -
nitrate transport in via proton symport | H+ [extracellular space] + Nitrate [extracellular space] -> H+ [cytosol] + Nitrate [cytosol] | several | - | B953_RS05400 | -
nitrate transport in via nitrite antiport | Nitrite [cytosol] + Nitrate [extracellular space] -> Nitrite [extracellular space] + Nitrate [cytosol] | several | - | 1224920.3.252_15.peg | -
O2 transport in via diffusion | O2 [extracellular space] -> O2 [cytosol] | several | - | - | -
Lead (Pb+2) ABC transporter | ATP [cytosol] + H2O [cytosol] + Lead [cytosol] -> ADP [cytosol] + H+ [cytosol] + Lead [extracellular space] + phosphate [cytosol] | several | - | B953_RS06235 | -
pimelate transport via diffusion, reversible | Pimelate [extracellular space] <-> Pimelate [cytosol] | several | - | - | -
phosphate transport via ABC system | ATP [cytosol] + H2O [cytosol] + phosphate [extracellular space] -> ADP [cytosol] + H+ [cytosol] + 2 phosphate [cytosol] | several | 3.6.3.27 | B953_RS13695 and B953_RS13700 and B953_RS13705 and B953_RS13710 | -
PIt6b irreversible | H+ [extracellular space] + phosphate [extracellular space] -> H+ [cytosol] + phosphate [cytosol] | several | - | B953_RS10225 | -
PIt7ir | 3 Sodium [extracellular space] + phosphate [extracellular space] -> 3 Sodium [cytosol] + phosphate [cytosol] | several | - | B953_RS07445 | -
Pantothenate sodium symporter | Sodium [extracellular space] + (R)-Pantothenate [extracellular space] -> Sodium [cytosol] + (R)-Pantothenate [cytosol] | several | - | 1224920.3.2477_1.peg | -
Diphosphate export via proton symport | H+ [cytosol] + Diphosphate [cytosol] -> H+ [extracellular space] + Diphosphate [extracellular space] | several | - | B953_RS10225 | -
Transport of Proline via Pat4 | L-proline [extracellular space] <-> L-proline [cytosol] | several | - | B953_RS09780 | -
L proline transport in via proton symport | H+ [extracellular space] + L-proline [extracellular space] -> H+ [cytosol] + L-proline [cytosol] | several | - | B953_RS09780 | -
Na+/Proline-L Symporter | Sodium [extracellular space] + L-proline [extracellular space] -> Sodium [cytosol] + L-proline [cytosol] | several | - | B953_RS16665 | -
Putrescine-ABC transport | ATP [cytosol] + H2O [cytosol] + Putrescine [extracellular space] -> ADP [cytosol] + H+ [cytosol] + phosphate [cytosol] + Putrescine [cytosol] | several | 3.6.3.31 | B953_RS12270 and B953_RS12265 and B953_RS12275 and unknown gene and B953_RS12280 and unknown genes | -
riboflavin transport in via proton symport reversible | H+ [extracellular space] + Riboflavin [extracellular space] <-> H+ [cytosol] + Riboflavin [cytosol] | several | - | B953_RS14160 | -
salicin transport via PEP:Pyr PTS | Phosphoenolpyruvate [cytosol] + Salicin [extracellular space] -> Pyruvate [cytosol] + Salicin 6-phosphate [cytosol] | several | - | unknown gene and B953_RS12190 and unknown genes | -
D sorbitol transport via PEPPyr PTS | Phosphoenolpyruvate [cytosol] + D-glucitol [extracellular space] -> Pyruvate [cytosol] + D-Sorbitol 6-phosphate [cytosol] | several | - | unknown genes and B953_RS12190 and unknown gene | -
L-serine reversible transport via proton symport | H+ [extracellular space] + L-serine [extracellular space] <-> H+ [cytosol] + L-serine [cytosol] | several | - | B953_RS05650 or B953_RS15480 | -
Siroheme transport via ABC system | ATP [cytosol] + H2O [cytosol] + Siroheme [extracellular space] -> ADP [cytosol] + H+ [cytosol] + phosphate [cytosol] + Siroheme [cytosol] | several | - | - | -
sulfate transport in via proton symport | H+ [extracellular space] + sulfate [extracellular space] <-> H+ [cytosol] + sulfate [cytosol] | several | - | - | -
spermidine transport via ABC system | ATP [cytosol] + H2O [cytosol] + Spermidine [extracellular space] -> ADP [cytosol] + H+ [cytosol] + phosphate [cytosol] + Spermidine [cytosol] | several | 3.6.3.31 | B953_RS12280 and unknown genes and B953_RS12265 and B953_RS12270 and B953_RS12275 and unknown gene | -
succinate transport via proton symport | H+ [extracellular space] + Succinate [extracellular space] <-> H+ [cytosol] + Succinate [cytosol] | several | - | - | -
sucrose transport via PEP:Pyr PTS | Phosphoenolpyruvate [cytosol] + Sucrose [extracellular space] -> Pyruvate [cytosol] + Sucrose 6-phosphate [cytosol] | several | 2.7.1.69 | unknown gene and B953_RS05355 and B953_RS05355 and B953_RS12190 | -
Thymidine Transport in via Proton Symport Reversible | H+ [extracellular space] + Thymidine [extracellular space] <-> H+ [cytosol] + Thymidine [cytosol] | several | - | B953_RS09520 | -
Thymidine Transport in via Sodium Symport | Sodium [extracellular space] + Thymidine [extracellular space] -> Sodium [cytosol] + Thymidine [cytosol] | several | - | B953_RS08460 | -
Trimethylamine N-oxide transport via proton symport, reversible | H+ [extracellular space] + Trimethylamine N-oxide [extracellular space] <-> H+ [cytosol] + Trimethylamine N-oxide [cytosol] | several | - | - | -
Trimethylamine transport via proton symport, reversible | H+ [extracellular space] + trimethylamine [extracellular space] <-> H+ [cytosol] + trimethylamine [cytosol] | several | - | - | -
trehalose transport via PEP:Pyr PTS | Phosphoenolpyruvate [cytosol] + Trehalose [extracellular space] -> Pyruvate [cytosol] + alpha,alpha-Trehalose 6-phosphate [cytosol] | several | 2.7.1.69 | B953_RS09120 and B953_RS12190 and B953_RS09120 and unknown gene | -
uracil transport in via proton symport | H+ [extracellular space] + uracil [extracellular space] -> H+ [cytosol] + uracil [cytosol] | several | - | B953_RS12765 | -
Urea Transport via Facilitate Diffusion | Urea [extracellular space] <-> Urea [cytosol] | several | - | B953_RS04905 | -
Uridine Transport in via Proton Symport Reversible | H+ [extracellular space] + Uridine [extracellular space] <-> H+ [cytosol] + Uridine [cytosol] | several | - | B953_RS09520 | -
Uridine Transport in via Sodium Symport | Sodium [extracellular space] + Uridine [extracellular space] -> Sodium [cytosol] + Uridine [cytosol] | several | - | B953_RS08460 | -
L-valine reversible transport via proton symport | H+ [extracellular space] + L-valine [extracellular space] <-> H+ [cytosol] + L-valine [cytosol] | several | - | B953_RS13800 or B953_RS07845 or B953_RS08430 | -
L-Valine Transport in via Sodium Symport | Sodium [extracellular space] + L-valine [extracellular space] -> Sodium [cytosol] + L-valine [cytosol] | several | - | 1224920.3.1929_27.peg | -
xanthine transport in via proton symport | H+ [extracellular space] + Xanthine [extracellular space] -> H+ [cytosol] + Xanthine [cytosol] | several | - | 1224920.3.943.peg | -
zinc transport via ABC system | ATP [cytosol] + H2O [cytosol] + Zinc [extracellular space] -> ADP [cytosol] + H+ [cytosol] + phosphate [cytosol] + Zinc [cytosol] | several | 3.6.3.5 | B953_RS14810 and unknown gene and B953_RS14805 | -
Major Facilitator (Mfs) Tcdb:2.A.18.6.3 | L-glutamate [extracellular space] + Sodium [extracellular space] -> L-glutamate [cytosol] + Sodium [cytosol] | several | - | B953_RS05190 | -
Free Diffusion | formaldehyde [extracellular space] <-> formaldehyde [cytosol] | several | - | - | -
Major Facilitator(MFS) TCDB:2.A.1.14.6 | Chloride [extracellular space] <-> Chloride [cytosol] | several | - | - | -
7-Aminoclonazepam transport, reversible, hypothetical reaction | 7-Aminoclonazepam [extracellular space] <-> 7-Aminoclonazepam [cytosol] | several | - | - | -
7-Amino Nitrozepam transport, reversible, hypothetical reaction | 7-Amino Nitrozepam [extracellular space] <-> 7-Amino Nitrozepam [cytosol] | several | - | - | -
Chloramphenicol transport, reversible, hypothetical reaction | Chloramphenicol [extracellular space] <-> Chloramphenicol [cytosol] | several | - | - | -
Clonazepam transport, reversible, hypothetical reaction | Clonazepam [extracellular space] <-> Clonazepam [cytosol] | several | - | - | -
Nitrosochloramphenicol transport, reversible, hypothetical reaction | Nitrosochloramphenicol [extracellular space] <-> Nitrosochloramphenicol [cytosol] | several | - | - | -
Nitrazepam transport, reversible, hypothetical reaction | Nitrazepam, Benzalin, Neozepam [extracellular space] <-> Nitrazepam, Benzalin, Neozepam [cytosol] | several | - | - | -
Adenosylcobalamin transport via ABC system | Adenosylcobalamin [extracellular space] + ATP [cytosol] + H2O [cytosol] -> Adenosylcobalamin [cytosol] + ADP [cytosol] + H+ [cytosol] + phosphate [cytosol] | several | - | 1224920.3.1157_55.peg or 1224920.3.41_55.peg | -
Release of B12 by SIMPle Diffusion | Adenosylcobalamin [cytosol] -> Adenosylcobalamin [extracellular space] | several | - | - | -
Cob(1)alamin transport via ABC system | ATP [cytosol] + Cob(I)alamin [extracellular space] + H2O [cytosol] -> ADP [cytosol] + Cob(I)alamin [cytosol] + H+ [cytosol] + phosphate [cytosol] | several | 3.6.3.33 | - | -
Cobalamin secretion | Cob(I)alamin [cytosol] -> Cob(I)alamin [extracellular space] | several | - | - | -
Copper transport via ABC system | ATP [cytosol] + Cu2+ [extracellular space] + H2O [cytosol] -> ADP [cytosol] + Cu2+ [cytosol] + H+ [cytosol] + phosphate [cytosol] | several | 3.6.3.4 | B953_RS06235 | -
Copper export via ATPase | ATP [cytosol] + Cu2+ [cytosol] + H2O [cytosol] -> ADP [cytosol] + Cu2+ [extracellular space] + H+ [cytosol] + phosphate [cytosol] | several | 3.6.3, 3.6.3.4 | B953_RS06235 | -
H+/K+ Gastric/Non-Gastric P-ATPase And ABC ATPase | ATP [cytosol] + H2O [cytosol] + potassium [extracellular space] -> ADP [cytosol] + H+ [extracellular space] + potassium [cytosol] + phosphate [cytosol] | several | 3.6.3.10, 3.6.3.12 | (B953_RS17460 or B953_RS07310) or (B953_RS07305 or B953_RS17465) or (B953_RS07315 or B953_RS17455) | -
potassium transport via uniport reversible (facilitated diffusion) | potassium [extracellular space] <-> potassium [cytosol] | several | - | - | -
potassium proton antiporter irreversible | H+ [extracellular space] + potassium [cytosol] -> H+ [cytosol] + potassium [extracellular space] | several | - | B953_RS12210 | -
ammonium transport out via K+ antiport | potassium [cytosol] + Ammonium [extracellular space] -> potassium [extracellular space] + Ammonium [cytosol] | several | - | B953_RS17270 | -
magnesium transport via ABC system | ATP [cytosol] + H2O [cytosol] + magnesium [extracellular space] -> ADP [cytosol] + H+ [cytosol] + magnesium [cytosol] + phosphate [cytosol] | several | 3.6.3.2 | - | -
magnesium transport in/out via permease (no H+) | magnesium [cytosol] <-> magnesium [extracellular space] | several | - | B953_RS05200 or B953_RS05350 | -
D-ribose transport out via ABC system | ATP [cytosol] + H2O [cytosol] + D-ribose [cytosol] -> ADP [cytosol] + H+ [cytosol] + phosphate [cytosol] + D-ribose [extracellular space] | several | - | unknown genes and B953_RS08255 | -
D-ribose transport via ABC system | ATP [cytosol] + H2O [cytosol] + D-ribose [extracellular space] -> ADP [cytosol] + H+ [cytosol] + phosphate [cytosol] + D-ribose [cytosol] | several | 3.6.3.17 | unknown genes and B953_RS08255) or B953_RS08260 | -
thiamine transport via ABC system | ATP [cytosol] + H2O [cytosol] + Thiamin [extracellular space] -> ADP [cytosol] + H+ [cytosol] + phosphate [cytosol] + Thiamin [cytosol] | several | - | - | -
Thiamine export via diffusion | Thiamin [cytosol] -> Thiamin [extracellular space] | several | - | - | -

Subsystem: Transport, extracellular